One subsystem of Gut microbiome atlas model msp_0392, a genome-scale metabolic model of Firmicutes bacterium CAG:238 (metagenomic species pangenome msp_0392): 11 reactions.
The model file names no subsystems; reactions are grouped by the subsystem or pathway that their identifiers have in BiGG, VMH, KEGG or MetaCyc, so a group may be only a fragment of its pathway.

- PPi + AMP + Phosphoenolpyruvate -> ATP + Phosphate + Pyruvate + H+ in the cytosol. ATP:pyruvate,orthophosphate phosphotransferase (EC 2.7.9.1), no gene assigned.
- CoA + Pyruvate -> Acetyl-CoA + Formate in the cytosol. Acetyl-CoA:formate C-acetyltransferase (EC 2.3.1.54), no gene assigned.
- H2O + Acetyl-CoA -> CoA + Acetate + H+ in the cytosol. Acetyl-CoA hydrolase (EC 3.1.2.1), no gene assigned.
- NAD + L-Malate <-> NADH + CO2 + Pyruvate in the cytosol. (S)-Malate:NADP+ oxidoreductase(oxaloacetate-decarboxylating) (EC 1.1.1.38, 1.1.1.39, 1.1.1.40, 4.1.1.3), no gene assigned.
- NADP + L-Malate <-> NADPH + CO2 + Pyruvate in the cytosol. (S)-Malate:NADP+ oxidoreductase(oxaloacetate-decarboxylating) (EC 1.1.1.38, 1.1.1.39, 1.1.1.40, 4.1.1.3), no gene assigned.
- Oxaloacetate + H+ -> CO2 + Pyruvate in the cytosol. Oxaloacetate carboxy-lyase (EC 4.1.1.3), no gene assigned.
- CoA + Acetyl adenylate -> AMP + Acetyl-CoA in the cytosol. Acetyl adenylate:CoA ligase (AMP-forming) (EC 6.2.1.1), no gene assigned.
- PPi + Acetyl adenylate -> ATP + Acetate + H+ in the cytosol. Acetate:CoA ligase (AMP-forming) (EC 6.2.1.1), no gene assigned.
- H2O + (R)-S-Lactoylglutathione -> GSH + H+ + D-Lactate in the cytosol. S-(2-Hydroxyacyl)glutathione hydrolase (EC 3.1.2.6), no gene assigned.
- Phosphoenolpyruvate + NDP -> Pyruvate + NTP in the cytosol. NTP:pyruvate O2-phosphotransferase (EC 2.7.1.40), no gene assigned.
- (R)-S-Lactoylglutathione -> GSH + 2-Oxopropanal in the cytosol. (R)-S-Lactoylglutathione methylglyoxal-lyase (isomerizing) (EC 4.4.1.5), no gene assigned.

Subsystem: Pyruvate metabolism